Carbon metabolism - Owariibacterium komagatae
KEGG pathway oko01200
Organism: Owariibacterium komagatae (Prokaryotes > Bacteria > Clostridia > Owariibacterium)
Derived from the reference map by orthology, which does not show that the pathway is active here.
Only part of this genome's gene assignments is listed here.
Class: Pathway map

[Pentose phosphate pathway, non-oxidative phase, fructose-6P => ribose-5P (module M00007, complete in this genome)]
(1) D-Fructose 6-phosphate + D-Glyceraldehyde 3-phosphate <=> D-Erythrose 4-phosphate + D-Xylulose 5-phosphate (R01067, EC 2.2.1.1). Catalysed by transketolase: Ruko_34700, Ruko_34710.
(2) D-Erythrose 4-phosphate + D-Fructose 6-phosphate <=> Sedoheptulose 7-phosphate + D-Glyceraldehyde 3-phosphate. Sedoheptulose 7-phosphate + D-Glyceraldehyde 3-phosphate <=> D-Erythrose 4-phosphate + D-Fructose 6-phosphate (R08575, EC 2.2.1.2). Catalysed by transaldolase: fsa (Ruko_04230).
(3) Sedoheptulose 7-phosphate + D-Glyceraldehyde 3-phosphate <=> D-Ribose 5-phosphate + D-Xylulose 5-phosphate (R01641, EC 2.2.1.1). Catalysed by transketolase: Ruko_34700, Ruko_34710.
(4) D-Xylulose 5-phosphate <=> D-Ribulose 5-phosphate. D-Ribulose 5-phosphate <=> D-Xylulose 5-phosphate (R01529, EC 5.1.3.1). Catalysed by ribulose-phosphate 3-epimerase: rpe_1 (Ruko_13280), rpe_2 (Ruko_16000), rpe_3 (Ruko_24420).
(5) D-Ribulose 5-phosphate <=> D-Ribose 5-phosphate. D-Ribose 5-phosphate <=> D-Ribulose 5-phosphate (R01056, EC 5.3.1.6). Catalysed by ribose 5-phosphate isomerase B: rpiB_1 (Ruko_13320), rpiB_2 (Ruko_26170), rpiB_3 (Ruko_30350).

[Cysteine biosynthesis, serine => cysteine (module M00021, complete in this genome)]
(1) L-Serine => O-Acetyl-L-serine. L-Serine + Acetyl-CoA <=> O-Acetyl-L-serine + CoA (R00586, EC 2.3.1.30). Catalysed by serine O-acetyltransferase: cysE (Ruko_23160).
(2) O-Acetyl-L-serine + Hydrogen sulfide => L-Cysteine. O-Acetyl-L-serine + Hydrogen sulfide <=> L-Cysteine + Acetate (R00897, EC 2.5.1.47). Catalysed by cysteine synthase: cysK_1 (Ruko_07210), cysK_2 (Ruko_19790), cysK_3 (Ruko_32320).

[Citrate cycle, first carbon oxidation, oxaloacetate => 2-oxoglutarate (module M00010, complete in this genome)]
(1) Oxaloacetate + Acetyl-CoA <=> Citrate. Citrate + CoA <=> Acetyl-CoA + H2O + Oxaloacetate (R00351, EC 2.3.3.5). Catalysed by 2-methylcitrate synthase: Ruko_33200.
(2) Citrate => Isocitrate. Reaction R01325 then R01900 or R01324.
(3) Isocitrate <=> 2-Oxoglutarate. Isocitrate + NAD+ <=> 2-Oxoglutarate + CO2 + NADH + H+ (R00709, EC 1.1.1.41). Catalysed by isocitrate dehydrogenase (NAD+): Ruko_04180.

[Reductive pentose phosphate cycle (Calvin cycle) (module M00165, partly present)]
(1) CO2 + D-Ribulose 1,5-bisphosphate => 3-Phospho-D-glycerate. Reaction R00024.
(2) 3-Phospho-D-glycerate <=> 3-Phospho-D-glyceroyl phosphate. Reaction R01512.
(3) 3-Phospho-D-glyceroyl phosphate <=> D-Glyceraldehyde 3-phosphate. D-Glyceraldehyde 3-phosphate + Orthophosphate + NAD+ <=> 3-Phospho-D-glyceroyl phosphate + NADH + H+ (R01061, EC 1.2.1.12). Catalysed by glyceraldehyde 3-phosphate dehydrogenase (phosphorylating): gap (Ruko_33600).
(4) D-Glyceraldehyde 3-phosphate <=> Glycerone phosphate. Reaction R01015.
(5) D-Glyceraldehyde 3-phosphate + Glycerone phosphate <=> D-Fructose 1,6-bisphosphate. D-Fructose 1,6-bisphosphate <=> Glycerone phosphate + D-Glyceraldehyde 3-phosphate (R01068, EC 4.1.2.13). Catalysed by fructose-bisphosphate aldolase, class II: fba (Ruko_26460).
(6) D-Fructose 1,6-bisphosphate => D-Fructose 6-phosphate. Reaction R00762.
(7) D-Fructose 6-phosphate + D-Glyceraldehyde 3-phosphate <=> D-Erythrose 4-phosphate + D-Xylulose 5-phosphate. Reaction R01067 (Ruko_34700, Ruko_34710), as in step 1 of module M00007.
(8) D-Erythrose 4-phosphate + Glycerone phosphate => Sedoheptulose 1,7-bisphosphate. Sedoheptulose 1,7-bisphosphate <=> Glycerone phosphate + D-Erythrose 4-phosphate (R01829, EC 4.1.2.13). Catalysed by fructose-bisphosphate aldolase, class II: fba.
(9) From the product of step 7: D-Erythrose 4-phosphate + D-Fructose 6-phosphate <=> Sedoheptulose 7-phosphate + D-Glyceraldehyde 3-phosphate. Reaction R08575 (fsa), as in step 2 of module M00007.
(10) From the product of step 8: Sedoheptulose 1,7-bisphosphate => Sedoheptulose 7-phosphate. Reaction R01845.
(11) Sedoheptulose 7-phosphate + D-Glyceraldehyde 3-phosphate <=> D-Ribose 5-phosphate + D-Xylulose 5-phosphate. Reaction R01641 (Ruko_34700, Ruko_34710), as in step 3 of module M00007.
(12) D-Ribose 5-phosphate <=> D-Ribulose 5-phosphate. Reaction R01056 (rpiB_1, rpiB_2, rpiB_3), as in step 5 of module M00007.
(13) From the product of step 11: D-Xylulose 5-phosphate <=> D-Ribulose 5-phosphate. Reaction R01529 (rpe_1, rpe_2, rpe_3), as in step 4 of module M00007.
(14) D-Ribulose 5-phosphate => D-Ribulose 1,5-bisphosphate. Reaction R01523.

[Serine biosynthesis, glycerate-3P => serine (module M00020, partly present)]
(1) 3-Phospho-D-glycerate => 3-Phosphonooxypyruvate. 3-Phospho-D-glycerate + NAD+ <=> 3-Phosphonooxypyruvate + NADH + H+ (R01513, EC 1.1.1.95). Catalysed by D-3-phosphoglycerate dehydrogenase / 2-oxoglutarate reductase: Ruko_23380.
(2) 3-Phosphonooxypyruvate => O-Phospho-L-serine. O-Phospho-L-serine + 2-Oxoglutarate <=> 3-Phosphonooxypyruvate + L-Glutamate (R04173, EC 2.6.1.52). Catalysed by phosphoserine aminotransferase: serC (Ruko_27970).
(3) O-Phospho-L-serine => L-Serine. Reaction R00582.

[Further reactions]
- Acetyl-CoA <=> Pyruvate. 2 Reduced ferredoxin + Acetyl-CoA + CO2 + 2 H+ <=> 2 Oxidized ferredoxin + Pyruvate + CoA (R01196, EC 1.2.7.1). Catalysed by pyruvate-ferredoxin/flavodoxin oxidoreductase: nifJ (Ruko_20320).
- Acetyl-CoA <=> Pyruvate. Pyruvate + CoA + Oxidized flavodoxin <=> Acetyl-CoA + CO2 + Reduced flavodoxin (R10866, EC 1.2.8.1). Catalysed by pyruvate-ferredoxin/flavodoxin oxidoreductase: nifJ.
- Pyruvate => Phosphoenolpyruvate. ATP + Pyruvate + Orthophosphate <=> AMP + Phosphoenolpyruvate + Diphosphate (R00206, EC 2.7.9.1). Catalysed by pyruvate, orthophosphate dikinase: ppdK (Ruko_17220).
- D-Fructose 6-phosphate => D-Fructose 1,6-bisphosphate. ATP + D-Fructose 6-phosphate <=> ADP + D-Fructose 1,6-bisphosphate (R00756, EC 2.7.1.11). Catalysed by 6-phosphofructokinase 1: pfkA (Ruko_03370).
- 3-Phospho-D-glycerate <=> 2-Phospho-D-glycerate. 2-Phospho-D-glycerate <=> 3-Phospho-D-glycerate (R01518, EC 5.4.2.12). Catalysed by 2,3-bisphosphoglycerate-independent phosphoglycerate mutase: gpmI (Ruko_25010).
- Phosphoenolpyruvate => Pyruvate. ATP + Pyruvate <=> ADP + Phosphoenolpyruvate (R00200, EC 2.7.1.40). Catalysed by pyruvate kinase: pyk (Ruko_34820).
- Glycine => L-Serine. 5,10-Methylenetetrahydrofolate + Glycine + H2O <=> Tetrahydrofolate + L-Serine (R00945, EC 2.1.2.1). Catalysed by glycine hydroxymethyltransferase: glyA (Ruko_10310).
- Formate + Tetrahydrofolate => 10-Formyltetrahydrofolate. Tetrahydrofolate + Formate + ATP <=> ADP + Orthophosphate + 10-Formyltetrahydrofolate (R00943, EC 6.3.4.3). Catalysed by formate--tetrahydrofolate ligase: Ruko_15930.
- 10-Formyltetrahydrofolate => 5,10-Methenyltetrahydrofolate. 5,10-Methenyltetrahydrofolate + H2O <=> 10-Formyltetrahydrofolate + H+ (R01655, EC 3.5.4.9). Catalysed by methylenetetrahydrofolate dehydrogenase (NADP+) / methenyltetrahydrofolate cyclohydrolase: folD (Ruko_07330).
- 5,10-Methenyltetrahydrofolate => 5,10-Methylenetetrahydrofolate. 5,10-Methylenetetrahydrofolate + NADP+ <=> 5,10-Methenyltetrahydrofolate + NADPH (R01220, EC 1.5.1.5). Catalysed by methylenetetrahydrofolate dehydrogenase (NADP+) / methenyltetrahydrofolate cyclohydrolase: folD.
- 5,10-Methylenetetrahydrofolate => 5-Methyltetrahydrofolate. 5-Methyltetrahydrofolate + NAD+ <=> 5,10-Methylenetetrahydrofolate + NADH + H+ (R07168, EC 1.5.1.54). Catalysed by methylenetetrahydrofolate reductase (NADH): metF (Ruko_05470).
- L-Serine => Ammonia + Pyruvate. L-Serine <=> Pyruvate + Ammonia (R00220, EC 4.3.1.17, 4.3.1.19). Catalysed by L-serine dehydratase: sdaAA (Ruko_26440), sdaAB (Ruko_26450); threonine dehydratase: ilvA (Ruko_00660).

[Modules complete in this genome]
- Cysteine biosynthesis, serine => cysteine (M00021)
- Citrate cycle, first carbon oxidation, oxaloacetate => 2-oxoglutarate (M00010)
- Pentose phosphate pathway, non-oxidative phase, fructose-6P => ribose-5P (M00007)
- Pyruvate oxidation, pyruvate => acetyl-CoA (M00307)
